# Fructoselysine and Psicoselysine Degradation (SMP0476455)

Organism: Escherichia coli 042
Category: Metabolite Pathway / Metabolic
Propagated by homology from SMP0002063

## Summary
Fructosamines are compounds that result from glycation reactions between a sugar and a primary amine, followed by isomerization via the Amadori rearrangement. In fructoselysine degradation, fructoselysine firstly converts to 1-[(5-Amino-5-carboxypentyl)amino]-1-deoxyfructose by protein frlC, and then 1-[(5-Amino-5-carboxypentyl)amino]-1-deoxyfructose is transformed to fructoselysine-6-phosphate by fructoselysine kinase which is powered by ATP. Fructoselysine-6-phosphate finally degrades to β-D-Glucose 6-phosphate and L-lysine by fructoselysine 6-phosphate deglycase.